A KEGG organism pathway
Organism: Myroides odoratimimus (Prokaryotes > Bacteria > Bacteroidota > Myroides)
The steps and any description are KEGG's general ones. This genome's genes are matched to them by orthology.

## Reaction sequence 1
Step 1: Acetyl-CoA + Oxaloacetate <=> Citrate. Citrate + CoA <=> Acetyl-CoA + H2O + Oxaloacetate (R00351, EC 2.3.3.1). Catalysed by citrate synthase: gltA (AS202_02260).
Step 2: Citrate => Isocitrate. Citrate <=> cis-Aconitate + H2O (R01325, EC 4.2.1.3). Catalysed by aconitate hydratase: AS202_11125, acnA (AS202_13595); aconitate hydratase 2 / 2-methylisocitrate dehydratase: AS202_11115. Then: Isocitrate <=> cis-Aconitate + H2O (R01900, EC 4.2.1.3). Catalysed by aconitate hydratase: AS202_11125, acnA; aconitate hydratase 2 / 2-methylisocitrate dehydratase: AS202_11115. Alternatively: Citrate <=> Isocitrate (R01324, EC 4.2.1.3). Catalysed by aconitate hydratase: AS202_11125, acnA; aconitate hydratase 2 / 2-methylisocitrate dehydratase: AS202_11115.
Step 3: Isocitrate => 2-Oxoglutarate. Isocitrate + NADP+ <=> Oxalosuccinate + NADPH + H+ (R01899, EC 1.1.1.42). Catalysed by isocitrate dehydrogenase: AS202_01440. Then: Oxalosuccinate <=> 2-Oxoglutarate + CO2 (R00268, EC 1.1.1.42). Catalysed by isocitrate dehydrogenase: AS202_01440. Alternatively: Isocitrate + NADP+ <=> 2-Oxoglutarate + CO2 + NADPH + H+ (R00267, EC 1.1.1.42). Catalysed by isocitrate dehydrogenase: AS202_01440.
Step 4: 2-Oxoglutarate + Enzyme N6-(lipoyl)lysine => [Dihydrolipoyllysine-residue succinyltransferase] S-succinyldihydrolipoyllysine. 2-Oxoglutarate + Thiamin diphosphate <=> 3-Carboxy-1-hydroxypropyl-ThPP + CO2 (R00621, EC 1.2.4.2). Catalysed by 2-oxoglutarate dehydrogenase E1 component: AS202_07940. Then: 3-Carboxy-1-hydroxypropyl-ThPP + Enzyme N6-(lipoyl)lysine <=> [Dihydrolipoyllysine-residue succinyltransferase] S-succinyldihydrolipoyllysine + Thiamin diphosphate (R03316, EC 1.2.4.2). Catalysed by 2-oxoglutarate dehydrogenase E1 component: AS202_07940. Alternatively: 2-Oxoglutarate + Enzyme N6-(lipoyl)lysine <=> [Dihydrolipoyllysine-residue succinyltransferase] S-succinyldihydrolipoyllysine + CO2 (R01700, EC 1.2.4.2). Catalysed by 2-oxoglutarate dehydrogenase E1 component: AS202_07940.
Step 5: [Dihydrolipoyllysine-residue succinyltransferase] S-succinyldihydrolipoyllysine => Succinyl-CoA + Enzyme N6-(dihydrolipoyl)lysine. Succinyl-CoA + Enzyme N6-(dihydrolipoyl)lysine <=> CoA + [Dihydrolipoyllysine-residue succinyltransferase] S-succinyldihydrolipoyllysine (R02570, EC 2.3.1.61). Catalysed by 2-oxoglutarate dehydrogenase E2 component (dihydrolipoamide succinyltransferase): AS202_02050, AS202_07945.
Step 6: Enzyme N6-(dihydrolipoyl)lysine => Enzyme N6-(lipoyl)lysine. Enzyme N6-(dihydrolipoyl)lysine + NAD+ <=> Enzyme N6-(lipoyl)lysine + NADH + H+ (R07618, EC 1.8.1.4). Catalysed by dihydrolipoyl dehydrogenase: AS202_09425, AS202_14465.
Step 7: Succinyl-CoA <=> Succinate. ATP + Succinate + CoA <=> ADP + Orthophosphate + Succinyl-CoA (R00405, EC 6.2.1.5). Catalysed by succinyl-CoA synthetase alpha subunit: AS202_14050; succinyl-CoA synthetase beta subunit: sucC (AS202_12900). Alternatively: Succinyl-CoA + Acetate <=> Acetyl-CoA + Succinate (R10343, EC 2.8.3.18). Catalysed by succinyl-CoA:acetate CoA-transferase: AS202_13490.
Step 8: Succinate <=> Fumarate. Quinone + Succinate <=> Hydroquinone + Fumarate (R02164, EC 1.3.5.1). Catalysed by succinate dehydrogenase flavoprotein subunit: sdhA (AS202_04540), sdhA (AS202_16540); succinate dehydrogenase iron-sulfur subunit: AS202_04535, AS202_16545; succinate dehydrogenase cytochrome b subunit: AS202_04545, AS202_16535.
Step 9: Fumarate <=> (S)-Malate. (S)-Malate <=> Fumarate + H2O (R01082, EC 4.2.1.2). Catalysed by fumarate hydratase, class I: AS202_04310; fumarate hydratase, class II: fumC (AS202_00575).
Step 10: (S)-Malate => Oxaloacetate. (S)-Malate + NAD+ <=> Oxaloacetate + NADH + H+ (R00342, EC 1.1.1.37). Catalysed by malate dehydrogenase: AS202_12340. Alternatively: (S)-Malate + Quinone <=> Oxaloacetate + Hydroquinone (R00361, EC 1.1.5.4). Catalysed by malate dehydrogenase (quinone): AS202_13275.

## Reaction sequence 2
Step 1: Glycerone phosphate <=> D-Glyceraldehyde 3-phosphate. D-Glyceraldehyde 3-phosphate <=> Glycerone phosphate (R01015, EC 5.3.1.1). Catalysed by triosephosphate isomerase (TIM): AS202_16040.
Step 2: D-Glyceraldehyde 3-phosphate <=> 3-Phospho-D-glyceroyl phosphate. D-Glyceraldehyde 3-phosphate + Orthophosphate + NAD+ <=> 3-Phospho-D-glyceroyl phosphate + NADH + H+ (R01061, EC 1.2.1.12). Catalysed by glyceraldehyde 3-phosphate dehydrogenase (phosphorylating): AS202_10065, AS202_11140, AS202_12650.
Step 3: 3-Phospho-D-glyceroyl phosphate <=> 3-Phospho-D-glycerate. ATP + 3-Phospho-D-glycerate <=> ADP + 3-Phospho-D-glyceroyl phosphate (R01512, EC 2.7.2.3). Catalysed by phosphoglycerate kinase: pgk (AS202_05610).
Step 4: 3-Phospho-D-glycerate <=> 2-Phospho-D-glycerate. 2-Phospho-D-glycerate <=> 3-Phospho-D-glycerate (R01518, EC 5.4.2.12). Catalysed by 2,3-bisphosphoglycerate-independent phosphoglycerate mutase: AS202_07620.
Step 5: 2-Phospho-D-glycerate <=> Phosphoenolpyruvate. 2-Phospho-D-glycerate <=> Phosphoenolpyruvate + H2O (R00658, EC 4.2.1.11). Catalysed by enolase 1/2/3: eno (AS202_02265).
Step 6: Phosphoenolpyruvate => Pyruvate. ATP + Pyruvate <=> ADP + Phosphoenolpyruvate (R00200, EC 2.7.1.40). Catalysed by pyruvate kinase: AS202_04585.

## Reaction sequence 3
Step 1: D-Fructose 6-phosphate + D-Glyceraldehyde 3-phosphate <=> D-Erythrose 4-phosphate + D-Xylulose 5-phosphate (R01067, EC 2.2.1.1). Catalysed by transketolase: AS202_01040, AS202_01045.
Step 2: D-Erythrose 4-phosphate + D-Fructose 6-phosphate <=> Sedoheptulose 7-phosphate + D-Glyceraldehyde 3-phosphate. Sedoheptulose 7-phosphate + D-Glyceraldehyde 3-phosphate <=> D-Erythrose 4-phosphate + D-Fructose 6-phosphate (R08575, EC 2.2.1.2). Catalysed by transaldolase: AS202_14150.
Step 3: Sedoheptulose 7-phosphate + D-Glyceraldehyde 3-phosphate <=> D-Ribose 5-phosphate + D-Xylulose 5-phosphate (R01641, EC 2.2.1.1). Catalysed by transketolase: AS202_01040, AS202_01045.
Step 4: D-Xylulose 5-phosphate <=> D-Ribulose 5-phosphate. D-Ribulose 5-phosphate <=> D-Xylulose 5-phosphate (R01529, EC 5.1.3.1). Catalysed by ribulose-phosphate 3-epimerase: AS202_03230.
Step 5: D-Ribulose 5-phosphate <=> D-Ribose 5-phosphate. D-Ribose 5-phosphate <=> D-Ribulose 5-phosphate (R01056, EC 5.3.1.6). Catalysed by ribose 5-phosphate isomerase B: AS202_05335.

## Reaction sequence 4
Step 1: Glycine + Lipoylprotein <=> [Protein]-S8-aminomethyldihydrolipoyllysine + CO2 (R03425, EC 1.4.4.2). Catalysed by glycine cleavage system P protein (glycine dehydrogenase): AS202_02705.
Step 2: [Protein]-S8-aminomethyldihydrolipoyllysine + Tetrahydrofolate <=> Dihydrolipoylprotein + 5,10-Methylenetetrahydrofolate + Ammonia (R04125, EC 2.1.2.10). Catalysed by glycine cleavage system T protein (aminomethyltransferase): AS202_11215.
Step 3: Dihydrolipoylprotein => Lipoylprotein. Dihydrolipoylprotein + NAD+ <=> Lipoylprotein + NADH + H+ (R03815, EC 1.8.1.4). Catalysed by dihydrolipoyl dehydrogenase: AS202_09425, AS202_14465.
Step 4: From the substrate of step 2: Glycine + Tetrahydrofolate => Ammonia + 5,10-Methylenetetrahydrofolate. Glycine + Tetrahydrofolate + NAD+ <=> 5,10-Methylenetetrahydrofolate + Ammonia + CO2 + NADH + H+ (R01221, EC 1.4.1.27). Catalysed by glycine cleavage system P protein (glycine dehydrogenase): AS202_02705; dihydrolipoyl dehydrogenase: AS202_09425, AS202_14465; glycine cleavage system T protein (aminomethyltransferase): AS202_11215; glycine cleavage system H protein: AS202_08225.

## Reaction sequence 5
Step 1: L-Serine => O-Acetyl-L-serine. L-Serine + Acetyl-CoA <=> O-Acetyl-L-serine + CoA (R00586, EC 2.3.1.30). Catalysed by serine O-acetyltransferase: AS202_16470.
Step 2: O-Acetyl-L-serine + Hydrogen sulfide => L-Cysteine. O-Acetyl-L-serine + Hydrogen sulfide <=> L-Cysteine + Acetate (R00897, EC 2.5.1.47). Catalysed by cysteine synthase: AS202_16465.

## Reaction sequence 6 (genes listed for only part of it)
Step 1: CO2 + D-Ribulose 1,5-bisphosphate => 3-Phospho-D-glycerate. Reaction R00024. No gene is listed for this step.
Step 2: 3-Phospho-D-glycerate <=> 3-Phospho-D-glyceroyl phosphate. Reaction R01512 (pgk), as in step 3 of reaction sequence 2.
Step 3: 3-Phospho-D-glyceroyl phosphate <=> D-Glyceraldehyde 3-phosphate. Reaction R01061 (AS202_10065, AS202_11140, AS202_12650), as in step 2 of reaction sequence 2.
Step 4: D-Glyceraldehyde 3-phosphate <=> Glycerone phosphate. Reaction R01015 (AS202_16040), as in step 1 of reaction sequence 2.
Step 5: D-Glyceraldehyde 3-phosphate + Glycerone phosphate <=> D-Fructose 1,6-bisphosphate. D-Fructose 1,6-bisphosphate <=> Glycerone phosphate + D-Glyceraldehyde 3-phosphate (R01068, EC 4.1.2.13). Catalysed by fructose-bisphosphate aldolase, class II: AS202_08720.
Step 6: D-Fructose 1,6-bisphosphate => D-Fructose 6-phosphate. D-Fructose 1,6-bisphosphate + H2O <=> D-Fructose 6-phosphate + Orthophosphate (R00762, EC 3.1.3.11). Catalysed by fructose-1,6-bisphosphatase I: AS202_06450.
Step 7: D-Fructose 6-phosphate + D-Glyceraldehyde 3-phosphate <=> D-Erythrose 4-phosphate + D-Xylulose 5-phosphate. Reaction R01067 (AS202_01040, AS202_01045), as in step 1 of reaction sequence 3.
Step 8: D-Erythrose 4-phosphate + Glycerone phosphate => Sedoheptulose 1,7-bisphosphate. Sedoheptulose 1,7-bisphosphate <=> Glycerone phosphate + D-Erythrose 4-phosphate (R01829, EC 4.1.2.13). Catalysed by fructose-bisphosphate aldolase, class II: AS202_08720.
Step 9: From the product of step 7: D-Erythrose 4-phosphate + D-Fructose 6-phosphate <=> Sedoheptulose 7-phosphate + D-Glyceraldehyde 3-phosphate. Reaction R08575 (AS202_14150), as in step 2 of reaction sequence 3.
Step 10: From the product of step 8: Sedoheptulose 1,7-bisphosphate => Sedoheptulose 7-phosphate. Reaction R01845. No gene is listed for this step.
Step 11: Sedoheptulose 7-phosphate + D-Glyceraldehyde 3-phosphate <=> D-Ribose 5-phosphate + D-Xylulose 5-phosphate. Reaction R01641 (AS202_01040, AS202_01045), as in step 3 of reaction sequence 3.
Step 12: D-Ribose 5-phosphate <=> D-Ribulose 5-phosphate. Reaction R01056 (AS202_05335), as in step 5 of reaction sequence 3.
Step 13: From the product of step 11: D-Xylulose 5-phosphate <=> D-Ribulose 5-phosphate. Reaction R01529 (AS202_03230), as in step 4 of reaction sequence 3.
Step 14: D-Ribulose 5-phosphate => D-Ribulose 1,5-bisphosphate. Reaction R01523. No gene is listed for this step.

## Reaction sequence 7 (genes listed for only part of it)
Step 1: alpha-D-Glucose => alpha-D-Glucose 6-phosphate. Reaction R01786 or R02189 or R09085. No gene is listed for this step.
Step 2: alpha-D-Glucose 6-phosphate <=> D-Fructose 6-phosphate (R13199, EC 5.3.1.9). Catalysed by glucose-6-phosphate isomerase: pgi (AS202_06345).
Step 3: D-Fructose 6-phosphate => D-Fructose 1,6-bisphosphate. ATP + D-Fructose 6-phosphate <=> ADP + D-Fructose 1,6-bisphosphate (R00756, EC 2.7.1.11). Catalysed by 6-phosphofructokinase 1: AS202_12645.
Step 4: D-Fructose 1,6-bisphosphate <=> Glycerone phosphate + D-Glyceraldehyde 3-phosphate. Reaction R01068 (AS202_08720), as in step 5 of reaction sequence 6.
Step 5: Glycerone phosphate <=> D-Glyceraldehyde 3-phosphate. Reaction R01015 (AS202_16040), as in step 1 of reaction sequence 2.
Step 6: D-Glyceraldehyde 3-phosphate <=> 3-Phospho-D-glyceroyl phosphate. Reaction R01061 (AS202_10065, AS202_11140, AS202_12650), as in step 2 of reaction sequence 2.
Step 7: 3-Phospho-D-glyceroyl phosphate <=> 3-Phospho-D-glycerate. Reaction R01512 (pgk), as in step 3 of reaction sequence 2.
Step 8: 3-Phospho-D-glycerate <=> 2-Phospho-D-glycerate. Reaction R01518 (AS202_07620), as in step 4 of reaction sequence 2.
Step 9: 2-Phospho-D-glycerate <=> Phosphoenolpyruvate. Reaction R00658 (eno), as in step 5 of reaction sequence 2.
Step 10: Phosphoenolpyruvate => Pyruvate. Reaction R00200 (AS202_04585), as in step 6 of reaction sequence 2.

## Reaction sequence 8
Step 1: Propanoyl-CoA => (S)-Methylmalonyl-CoA. ATP + Propanoyl-CoA + HCO3- <=> ADP + Orthophosphate + (S)-Methylmalonyl-CoA (R01859, EC 6.4.1.3). Catalysed by propionyl-CoA carboxylase beta subunit: AS202_04420.
Step 2: (S)-Methylmalonyl-CoA => (R)-Methylmalonyl-CoA. (R)-Methylmalonyl-CoA <=> (S)-Methylmalonyl-CoA (R02765, EC 5.1.99.1). Catalysed by methylmalonyl-CoA/ethylmalonyl-CoA epimerase: AS202_07830.
Step 3: (R)-Methylmalonyl-CoA <=> Succinyl-CoA (R00833, EC 5.4.99.2). Catalysed by methylmalonyl-CoA mutase: AS202_09290, AS202_09295.

## Reaction sequence 9 (genes listed for only part of it)
Step 1: 3-Phospho-D-glycerate => 3-Phosphonooxypyruvate. 3-Phospho-D-glycerate + NAD+ <=> 3-Phosphonooxypyruvate + NADH + H+ (R01513, EC 1.1.1.95). Catalysed by D-3-phosphoglycerate dehydrogenase / 2-oxoglutarate reductase: AS202_04970, AS202_10250.
Step 2: 3-Phosphonooxypyruvate => O-Phospho-L-serine. O-Phospho-L-serine + 2-Oxoglutarate <=> 3-Phosphonooxypyruvate + L-Glutamate (R04173, EC 2.6.1.52). Catalysed by phosphoserine aminotransferase: AS202_10245.
Step 3: O-Phospho-L-serine => L-Serine. Reaction R00582. No gene is listed for this step.

## Further reactions
Acetyl-CoA => Malonyl-CoA. ATP + Acetyl-CoA + HCO3- <=> ADP + Orthophosphate + Malonyl-CoA (R00742, EC 6.4.1.2). Catalysed by acetyl-CoA carboxylase, biotin carboxylase subunit: AS202_06610; acetyl-CoA carboxylase carboxyl transferase subunit alpha: AS202_00770; acetyl-CoA carboxylase carboxyl transferase subunit beta: AS202_08715; acetyl-CoA carboxylase biotin carboxyl carrier protein: AS202_06615.
Crotonoyl-CoA <=> (S)-3-Hydroxybutanoyl-CoA. (S)-3-Hydroxybutanoyl-CoA <=> Crotonoyl-CoA + H2O (R03026, EC 4.2.1.150). Catalysed by short-chain-enoyl-CoA hydratase: AS202_04385.
(S)-3-Hydroxybutanoyl-CoA <=> Acetoacetyl-CoA. (S)-3-Hydroxybutanoyl-CoA + NAD+ <=> Acetoacetyl-CoA + NADH + H+ (R01975, EC 1.1.1.35). Catalysed by 3-hydroxyacyl-CoA dehydrogenase: AS202_12945.
Acetoacetyl-CoA <=> Acetyl-CoA. 2 Acetyl-CoA <=> CoA + Acetoacetyl-CoA (R00238, EC 2.3.1.9). Catalysed by acetyl-CoA C-acetyltransferase: AS202_00670.
(2S)-Ethylmalonyl-CoA <=> (2R)-Ethylmalonyl-CoA (R09979, EC 5.1.99.1). Catalysed by methylmalonyl-CoA/ethylmalonyl-CoA epimerase: AS202_07830.
Hydrogen peroxide => Oxygen. 2 Hydrogen peroxide <=> Oxygen + 2 H2O (R00009, EC 1.11.1.6). Catalysed by catalase: AS202_10365, AS202_16575.
Glycine => L-Serine. 5,10-Methylenetetrahydrofolate + Glycine + H2O <=> Tetrahydrofolate + L-Serine (R00945, EC 2.1.2.1). Catalysed by glycine hydroxymethyltransferase: glyA (AS202_13060), glyA (AS202_15005).
Coenzyme M 7-mercaptoheptanoylthreonine-phosphate heterodisulfide => Coenzyme B + Coenzyme M. Coenzyme M 7-mercaptoheptanoylthreonine-phosphate heterodisulfide + Dihydromethanophenazine <=> Coenzyme B + Coenzyme M + Methanophenazine (R04540, EC 1.8.98.1). Catalysed by heterodisulfide reductase subunit D: AS202_12695.
Acetate => Acetyl-CoA. ATP + Acetate + CoA <=> AMP + Diphosphate + Acetyl-CoA (R00235, EC 6.2.1.1). Catalysed by acetyl-CoA synthetase: AS202_19535.
Formate + Tetrahydrofolate => 10-Formyltetrahydrofolate. Tetrahydrofolate + Formate + ATP <=> ADP + Orthophosphate + 10-Formyltetrahydrofolate (R00943, EC 6.3.4.3). Catalysed by formate--tetrahydrofolate ligase: AS202_01225.
10-Formyltetrahydrofolate => 5,10-Methenyltetrahydrofolate. 5,10-Methenyltetrahydrofolate + H2O <=> 10-Formyltetrahydrofolate + H+ (R01655, EC 3.5.4.9). Catalysed by methylenetetrahydrofolate dehydrogenase (NADP+) / methenyltetrahydrofolate cyclohydrolase: AS202_10425.
5,10-Methenyltetrahydrofolate => 5,10-Methylenetetrahydrofolate. 5,10-Methylenetetrahydrofolate + NADP+ <=> 5,10-Methenyltetrahydrofolate + NADPH (R01220, EC 1.5.1.5). Catalysed by methylenetetrahydrofolate dehydrogenase (NADP+) / methenyltetrahydrofolate cyclohydrolase: AS202_10425.
5,10-Methylenetetrahydrofolate => 5-Methyltetrahydrofolate. 5-Methyltetrahydrofolate + NAD+ <=> 5,10-Methylenetetrahydrofolate + NADH + H+ (R07168, EC 1.5.1.54). Catalysed by methylenetetrahydrofolate reductase (NADH): AS202_06980.
Oxaloacetate => Phosphoenolpyruvate. ATP + Oxaloacetate <=> ADP + Phosphoenolpyruvate + CO2 (R00341, EC 4.1.1.49). Catalysed by phosphoenolpyruvate carboxykinase (ATP): AS202_03685.
(S)-Malate <=> Pyruvate + CO2. (S)-Malate + NADP+ <=> Pyruvate + CO2 + NADPH + H+ (R00216, EC 1.1.1.40). Catalysed by malate dehydrogenase (oxaloacetate-decarboxylating)(NADP+): AS202_08210.
D-Ribose 5-phosphate <=> 5-Phospho-alpha-D-ribose 1-diphosphate. ATP + D-Ribose 5-phosphate <=> AMP + 5-Phospho-alpha-D-ribose 1-diphosphate (R01049, EC 2.7.6.1). Catalysed by ribose-phosphate pyrophosphokinase: AS202_04840.
(Z)-But-2-ene-1,2,3-tricarboxylate <=> (2S,3R)-3-Hydroxybutane-1,2,3-tricarboxylate. (2S,3R)-3-Hydroxybutane-1,2,3-tricarboxylate <=> (Z)-But-2-ene-1,2,3-tricarboxylate + H2O (R04425, EC 4.2.1.99). Catalysed by aconitate hydratase 2 / 2-methylisocitrate dehydratase: AS202_11115.
Pyruvate => Acetyl-CoA. Pyruvate + CoA + NAD+ <=> Acetyl-CoA + CO2 + NADH + H+ (R00209, EC 1.2.1.104). Catalysed by pyruvate dehydrogenase E1 component subunit alpha: AS202_02800; pyruvate dehydrogenase E1 component subunit beta: AS202_08770; dihydrolipoyl dehydrogenase: AS202_09425, AS202_14465; pyruvate dehydrogenase E2 component (dihydrolipoyllysine-residue acetyltransferase): AS202_02795.
Crotonoyl-CoA => Butanoyl-CoA. Butanoyl-CoA + NAD+ <=> Crotonoyl-CoA + NADH + H+ (R01171, EC 1.3.1.44). Catalysed by enoyl-[acyl-carrier protein] reductase / trans-2-enoyl-CoA reductase (NAD+): AS202_00390.
(S)-3-Hydroxybutanoyl-CoA <=> Acetoacetyl-CoA. (S)-3-Hydroxybutanoyl-CoA + NADP+ <=> Acetoacetyl-CoA + NADPH + H+ (R01976, EC 1.1.1.157). Catalysed by 3-hydroxybutyryl-CoA dehydrogenase: AS202_18930.
2-Oxoglutarate => Succinyl-CoA. 2-Oxoglutarate + CoA + NAD+ <=> Succinyl-CoA + CO2 + NADH + H+ (R08549, EC 1.2.1.105). Catalysed by 2-oxoglutarate dehydrogenase E1 component: AS202_07940; dihydrolipoyl dehydrogenase: AS202_09425, AS202_14465; 2-oxoglutarate dehydrogenase E2 component (dihydrolipoamide succinyltransferase): AS202_02050, AS202_07945.
alpha-D-Glucose 6-phosphate <=> beta-D-Fructose 6-phosphate (R02740, EC 5.3.1.9). Catalysed by glucose-6-phosphate isomerase: pgi.
L-Serine => Ammonia + Pyruvate. L-Serine <=> Pyruvate + Ammonia (R00220, EC 4.3.1.17, 4.3.1.19). Catalysed by L-serine dehydratase: AS202_11265; threonine dehydratase: AS202_10020, AS202_17370.
D-Glucono-1,5-lactone => D-Gluconic acid. D-Glucono-1,5-lactone + H2O <=> D-Gluconic acid (R01519, EC 3.1.1.17). Catalysed by gluconolactonase: AS202_00270.

Name of this pathway: Carbon metabolism - Myroides odoratimimus
KEGG pathway mod01200
Class: Pathway map

Carbon metabolism is the most basic aspect of life. This map presents an overall view of central carbon metabolism, where the number of carbons is shown for each compound denoted by a circle, excluding a cofactor (CoA, CoM, THF, or THMPT) that is replaced by an asterisk. The map contains carbon utilization pathways of glycolysis (map00010), pentose phosphate pathway (map00030), and citrate cycle (map00020), and six known carbon fixation pathways (map00710 and map00720) as well as some pathways of methane metabolism (map00680). The six carbon fixation pathways are: (1) reductive pentose phosphate cycle (Calvin cycle) in plants and cyanobacteria that perform oxygenic photosynthesis, (2) reductive citrate cycle in photosynthetic green sulfur bacteria and some chemolithoautotrophs, (3) 3-hydroxypropionate bi-cycle in photosynthetic green nonsulfur bacteria, two variants of 4-hydroxybutyrate pathways in Crenarchaeota called (4) hydroxypropionate-hydroxybutyrate cycle and (5) dicarboxylate-hydroxybutyrate cycle, and (6) reductive acetyl-CoA pathway in methanogenic bacteria.

## Modules complete in this genome
Cysteine biosynthesis, serine => cysteine (M00021)
Citrate cycle, first carbon oxidation, oxaloacetate => 2-oxoglutarate (M00010)
Citrate cycle, second carbon oxidation, 2-oxoglutarate => oxaloacetate (M00011)
Glycolysis, core module involving three-carbon compounds (M00002)
PRPP biosynthesis, ribose-5P => PRPP (M00005)
Pentose phosphate pathway, non-oxidative phase, fructose-6P => ribose-5P (M00007)
Citrate cycle (TCA cycle, Krebs cycle) (M00009)
Glycine cleavage system (M00621)
Pyruvate oxidation, pyruvate => acetyl-CoA (M00307)
